Asul (TANG-Wentao/SRP_MetabolicModel), a genome-scale metabolic model of an organism or community that the file does not name: subsystems with one or two reactions
The model file names no subsystems; reactions are grouped by the subsystem or pathway that their identifiers have in BiGG, VMH, KEGG or MetaCyc, so a group may be only a fragment of its pathway.

(aminomethyl)phosphonate degradation
1. diphosphate phosphohydrolase, EC 3.6.1.1
   H2O + PPi => 2 Phosphate + H+  (cytosol)
   Genes: ASULF_RS01440

Nicotinate and nicotinamide metabolism
1. ATP:NAD+ 2'-phosphotransferase, EC 2.7.1.23
   ATP + NAD <=> H+ + NADP + ADP  (cytosol)
   Genes: ASULF_RS01600

Nitrogen metabolism
1. carbonate hydro-lyase (carbon-dioxide-forming), EC 4.2.1.1
   H2O + CO2 => H+ + H2CO3  (cytosol)

Phenylalanine metabolism
1. acetaldehyde:NAD+ oxidoreductase (CoA-acetylating), EC 1.2.1.10
   NAD + Acetaldehyde + CoA <=> Acetyl-CoA + NADH + H+  (cytosol)
   Genes: ASULF_RS10655
2. acetaldehyde:NAD+ oxidoreductase (CoA-acetylating), EC 1.2.1.10
   Acetaldehyde + CoA + 2 Oxidizedferredoxin <=> Acetyl-CoA + 2 Reducedferredoxin + H+  (cytosol)
   Genes: ASULF_RS10385

Fatty Acid Degradation
1. Acetyl-CoA:acetyl-CoA C-acetyltransferase, EC 2.3.1.9
   2 Acetyl-CoA => Acetoacetyl-CoA + CoA  (cytosol)
   Genes: ASULF_RS03605 and ASULF_RS07015 and ASULF_RS00885 and ASULF_RS00880 and ASULF_RS07820 and ASULF_RS05895

Glutathione metabolism
1. Isocitrate:NADP+ oxidoreductase (decarboxylating), EC 1.1.1.42
   NADP + Isocitrate => NADPH + 2-Oxoglutarate + CO2  (cytosol)
   Genes: ASULF_RS02060

Carbon fixation pathways in prokaryotes
1. Succinate:(acceptor) oxidoreductase, EC 1.3.99.1
   H+ + Succinate + FAD => FADH2 + Fumarate  (cytosol)
   Genes: (ASULF_RS10830 and ASULF_RS10835) or ASULF_RS10845

Glyoxylate and dicarboxylate metabolism
1. Glycolate:NAD+ oxidoreductase, EC 1.1.99.14, 1.1.1.26, 1.1.1.29
   NADH + H+ + Glyoxalate => Glycolate + NAD  (cytosol)
   Genes: ASULF_RS03770

Valine, leucine and isoleucine degradation
1. (R)-Methylmalonyl-CoA CoA-carbonylmutase, EC 5.4.99.2
   Succinyl-CoA => L-methylmalonyl-CoA  (cytosol)
   Genes: ASULF_RS02540 and ASULF_RS08355
2. Methylmalonyl-CoA epimerase, EC 5.1.99.1
   L-methylmalonyl-CoA <=> D-methylmalonyl-CoA  (cytosol)
   Genes: ASULF_RS02555

Glycerophospholipid metabolism
1. sn-Glycerol-3-phosphate:(acceptor) 2-oxidoreductase, EC 1.1.5.3, 1.1.99.5
   Glycerol-3-phosphate + H+ + FAD <=> FADH2 + Glycerone-phosphate  (cytosol)
   Genes: ASULF_RS07005

Propanoate metabolism
1. Propanoate:CoA ligase (ADP-forming), EC 6.2.1.13
   Propionate + CoA + ATP <=> Propionyl-CoA + Phosphate + ADP  (cytosol)
   Genes: ASULF_RS03900 and ASULF_RS04505 and ASULF_RS02985
2. propanoyl-CoA:formate C-propanoyltransferase, EC 2.3.1.-, 2.3.1.54
   2-Oxobutyrate + CoA <=> Formate + Propionyl-CoA  (cytosol)
   Genes: ASULF_RS05660

Glycerolipid metabolism
1. glycerol:NAD+ 2-oxidoreductase, EC 1.1.1.6
   NAD + Glycerol <=> Glycerone + NADH + H+  (cytosol)
   Genes: ASULF_RS09810
2. Glycerol:NAD+ oxidoreductase, EC 1.1.1.72, 1.1.1.-, 1.1.1.21, 1.1.1.1
   Glycerol + NAD <=> NADH + H+ + D-Glyceraldehyde  (cytosol)
   Genes: ASULF_RS10655

Carbon fixation in photosynthetic organisms
1. D-Fructose 6-phosphate:D-glyceraldehyde-3-phosphate glycolaldehyde transferase, EC 2.2.1.1
   Glyceraldehyde3-phosphate + D-fructose-6-phosphate <=> D-Erythrose4-phosphate + D-Xylulose5-phosphate  (cytosol)

Lysine degradation
1. Butanoyl-CoA:(acceptor) 2,3-oxidoreductase, EC 1.3.1.44, 1.3.8.1
   Butyryl-CoA + NAD <=> Crotonyl-CoA + H+ + NADH  (cytosol)
   Genes: ASULF_RS07830 and ASULF_RS07010 and ASULF_RS05885 and ASULF_RS03865 and ASULF_RS06225 and ASULF_RS05735 and ASULF_RS00865 and ASULF_RS00085

Citric Acid Cycle
1. citrate hydroxymutase, EC 4.2.1.3
   Citrate => Isocitrate  (cytosol)
   Genes: ASULF_RS06230
2. fumarate reductase, EC 1.3.99.1
   Fumarate + Menaquinol 8 <=> Succinate + Menaquinone 8  (cytosol)
   Genes: ASULF_RS10830 and ASULF_RS10845 and ASULF_RS10835

Synthesis and degradation of ketone bodies
1. Acetoacetate carboxy-lyase (acetone-forming), EC 4.1.1.4
   Acetoacetate + H+ => Acetone + CO2  (cytosol)
   Genes: ASULF_RS01060

Benzoate degradation
1. (S)-3-Hydroxybutanoyl-CoA:NADP+ oxidoreductase, EC 1.1.1.157
   (S)-3-Hydroxybutyryl-CoA + NADP <=> H+ + NADPH + Acetoacetyl-CoA  (cytosol)
   Genes: ASULF_RS05875 and ASULF_RS05925

Valine, leucine, and isoleucine metabolism
1. 3-Hydroxy-2-methylpropanoate:NAD+ oxidoreductase, EC 1.1.1.31
   3-Hydroxyisobutyrate + NAD <=> H+ + NADH + 3-Oxo-2-methylpropanoate  (cytosol)
   Genes: ASULF_RS00700 and ASULF_RS05875 and ASULF_RS07025 and ASULF_RS05925

Riboflavin metabolism
1. D-ribulose 5-phosphate formate-lyase (L-3,4-dihydroxybutan-2-one 4-phosphate-forming), EC 4.1.99.12
   D-Ribulose5-phosphate => 3-4-dihydroxy-2-butanone4-phosphate + H+ + Formate  (cytosol)
   Genes: ASULF_RS09915 and ASULF_RS10125

Transport, Nuclear
1. Inorganic phosphate transporter, EC 2.A.20.-.-
   Phosphate [cytosol] + H+ [cytosol] => H+ [extracellular space] + Phosphate [extracellular space]
   Genes: ASULF_RS02050 and ASULF_RS05205

Transport, Mitochondrial
1. H2Ot5
   H2O [extracellular space] <=> H2O [cytosol]

Transport, Peroxisomal
1. CO2 transporter via diffusion
   CO2 [extracellular space] <=> CO2 [cytosol]

Transport, Inner Membrane
1. acetate reversible transport via proton symport, EC 2.A.1.13.-
   H+ [cytosol] + Acetate [cytosol] => H+ [extracellular space] + Acetate [extracellular space]
2. formate transport in via proton symport
   H+ [extracellular space] + Formate [extracellular space] <=> Formate [cytosol] + H+ [cytosol]

glycerol degradation I
1. glycerol transport in/out via diffusion reversible
   Glycerol [cytosol] <=> Glycerol [extracellular space]
   Genes: ASULF_RS02940

Oxidative Phosphorylation
1. L-Lactate dehydrogenase (menaquinone), EC 1.1.2.3
   L-Lactate + Menaquinone 8 => Pyruvate + Menaquinol 8  (cytosol)
   Genes: ASULF_RS03165 and ASULF_RS03170 and ASULF_RS03155 and ASULF_RS07235 and ASULF_RS03175 and ASULF_RS03150
2. NADH dehydrogenase (menaquinone-8 & 2 protons), EC 1.6.5.3
   Menaquinone 8 [cytosol] + NADH [cytosol] + 3 H+ [cytosol] => NAD [cytosol] + 2 H+ [extracellular space] + Menaquinol 8 [cytosol]
   Genes: ASULF_RS03765 and ASULF_RS08815 and ASULF_RS08810 and ASULF_RS10390

aerobic respiration I (cytochrome c)
1. fumarate reductase complex (i.e. FRD, involved in anaerobic respiration, repressed in aerobic respiration), EC 1.3.99.1, 1.3.5.1
   Succinate + Ubiquinone-8 => Ubiquinol-8 + Fumarate  (cytosol)
   Genes: ASULF_RS10830 or (ASULF_RS10830 and ASULF_RS10835)

ATP biosynthesis
1. F(1)-ATPase, EC 3.6.3.14
   4 H+ [extracellular space] + ADP [cytosol] + Phosphate [cytosol] => 3 H+ [cytosol] + ATP [cytosol] + H2O [cytosol]
   Genes: ASULF_RS10705 and ASULF_RS10695 and ASULF_RS10700